The Consensus Genome-Scale Metabolic Model of Kluyveromyces marxianus (LabFisUFV/KmarxianusEthanol): Terpenoid backbone biosynthesis
Organism: Kluyveromyces marxianus
11 reactions and 9 genes.

1. (R)-Mevalonate:NADP+ oxidoreductase (CoA acylating), EC 1.1.1.34
   3-hydroxy-3-methylglutaryl-CoA + H+ + 2 NADPH => (R)-mevalonate + CoA + 2 NADP(+)  (cytoplasm)
   Genes: HMG1

2. ATP:(R)-mevalonate 5-phosphotransferase, EC 2.7.1.36
   (R)-mevalonate + ATP => (R)-5-phosphomevalonic acid + ADP + H+  (cytoplasm)
   Genes: ERG12

3. ATP:(R)-5-phosphomevalonate phosphotransferase, EC 2.7.4.2
   (R)-5-phosphomevalonic acid + ATP => (R)-5-diphosphomevalonic acid + ADP  (cytoplasm)
   Genes: ERG8

4. ATP:(R)-5-diphosphomevalonate carboxy-lyase (adding ATP; isopentenyl-diphosphate-forming);, EC 4.1.1.33
   (R)-5-diphosphomevalonic acid + ATP => ADP + CO2 + isopentenyl diphosphate + phosphate  (cytoplasm)
   Genes: MVD1

5. (2E,6E)-farnesyl-diphosphate:isopentenyl-diphosphate farnesyltranstransferase (adding 3 isopentenyl units), EC 2.5.1.83
   farnesyl diphosphate + 3 H+ + 3 isopentenyl diphosphate => 3 diphosphate + hexaprenyl diphosphate  (cytoplasm)
   Genes: COQ1

6. geranylgeranyl-diphosphate:isopentenyl-diphosphate transferase (adding 2 isopentenyl units), EC 2.5.1.82
   geranylgeranyl diphosphate + 3 H+ + 2 isopentenyl diphosphate => 2 diphosphate + hexaprenyl diphosphate  (cytoplasm)
   Genes: COQ1

7. Isopentenyl-diphosphate delta3-delta2-isomerase, EC 5.3.3.2
   isopentenyl diphosphate <=> prenyl diphosphate  (cytoplasm)
   Genes: IDI1

8. Dimethylallyl-diphosphate:isopentenyl-diphosphate dimethylallyltranstransferase, EC 2.5.1.1
   isopentenyl diphosphate + prenyl diphosphate => diphosphate + geranyl diphosphate  (cytoplasm)
   Genes: BTS1 or FPS1

9. Geranyl-diphosphate:isopentenyl-diphosphate geranyltrans-transferase, EC 2.5.1.10
   geranyl diphosphate + isopentenyl diphosphate => diphosphate + farnesyl diphosphate  (cytoplasm)
   Genes: BTS1 or FPS1

10. trans,trans-Farnesyl-diphosphate:isopentenyl-diphosphate farnesyltranstransferase, EC 2.5.1.29
   farnesyl diphosphate + isopentenyl diphosphate => diphosphate + geranylgeranyl diphosphate  (cytoplasm)
   Genes: BTS1

11. (2E,6E)-farnesyl-diphosphate:isopentenyl-diphosphate cistransferase (adding 8 isopentenyl units), EC 2.5.1.31
   farnesyl diphosphate + 8 isopentenyl diphosphate <=> di-trans,poly-cis-Undecaprenyl diphosphate + 8 diphosphate  (cytoplasm)
   Genes: NUS1